One subsystem of AGORA2 Escherichia sp TW09308, a genome-scale metabolic model of Escherichia sp TW09308, version 2.01: 6 reactions and 8 genes.

- ATP + GTP + H2O + sulfate → 5-adenylyl sulfate(2-) + GDP + phosphate + Diphosphate in the cytosol. Sulfate adenyltransferase (EC 2.7.7.4), encoded by ESM_RS0112415 and ESM_RS0112420.
- 3 H2O + Hydrogen sulfide + 3 NADP+ ⇌ 5 H+ + 3 NADPH + Sulfite in the cytosol. sulfite reductase (NADPH2) (EC 1.8.2.2), encoded by ESM_RS0112445 and ESM_RS0112440.
- hydrogen cyanide + thiosulfate(2-) ⇌ H+ + Sulfite + thiocyanate in the cytosol. Thiosulfate Sulfurtransferase (EC 2.8.1.1), encoded by ESM_RS0122720.
- 2-Oxoglutarate + O2 + Taurine → Aminoacetaldehyde + CO2 + H+ + Sulfite + Succinate in the cytosol. Taurine dioxygenase (EC 1.14.11.17), encoded by ESM_RS0117265.
- Reduced FMN + O2 + Taurine → Aminoacetaldehyde + FMN + H2O + H+ + Sulfite in the cytosol. FMN-dependent monooxygenase taurine, encoded by ESM_RS0105835.
- H+ + NADPH + Oxidized thioredoxin ⇌ NADP+ + Reduced thioredoxin in the cytosol. Thioredoxin reductase (EC 1.8.1.9), encoded by ESM_RS0109190.

Genes: ESM_RS0112415, ESM_RS0112420, ESM_RS0112445, ESM_RS0112440, ESM_RS0117265, ESM_RS0105835, ESM_RS0122720, ESM_RS0109190

Subsystem: Sulfur metabolism